Porphyrin and chlorophyll metabolism in Anaerostipes hadrus 1 (metagenomic species pangenome msp_0107)
Subsystem of Gut microbiome atlas model msp_0107, a genome-scale metabolic model of Anaerostipes hadrus 1 (metagenomic species pangenome msp_0107). It holds 28 reactions.
The model file names no subsystems; reactions are grouped by the subsystem or pathway that their identifiers have in BiGG, VMH, KEGG or MetaCyc, so a group may be only a fragment of its pathway.

1. 5-Aminolevulinate hydro-lyase(adding 5-aminolevulinate and (rxn00029), EC 4.2.1.24
   2 5-Aminolevulinate → 2 H2O + H+ + Porphobilinogen  (cytosol)

2. Porphobilinogen ammonia-lyase (polymerizing) (rxn00060), EC 2.5.1.61, 4.3.1.8
   H2O + 4 Porphobilinogen → 4 NH3 + Hydroxymethylbilane  (cytosol)

3. Hydroxymethylbilane hydro-lyase(cyclizing) (rxn02264), EC 4.2.1.75
   Hydroxymethylbilane ⇌ H2O + UroporphyrinogenIII  (cytosol)

4. S-Adenosyl-L-methionine:uroporphyrin-III C-methyltransferase (rxn02287), EC 2.1.1.107
   2 S-Adenosyl-L-methionine + UroporphyrinogenIII ⇌ 2 S-Adenosyl-homocysteine + 2 H+ + Precorrin 2  (cytosol)

5. S-Adenosyl-L-methionine:1-precorrin-6Y C5,15-methyltransferase (rxn03491), EC 2.1.1.132
   2 S-Adenosyl-L-methionine + Precorrin 6B ⇌ CO2 + 2 S-Adenosyl-homocysteine + 2 H+ + Precorrin 8  (cytosol)

6. S-adenosyl-L-methionine:precorrin-4 C11 methyltransferase (rxn03514), EC 2.1.1.133
   S-Adenosyl-L-methionine + Precorrin 4 ⇌ S-Adenosyl-homocysteine + H+ + Precorrin 5  (cytosol)

7. cobalt-precorrin-4 methyltransferase (rxn04048), EC 2.1.1.133
   S-Adenosyl-L-methionine + Cobalt-precorrin 4 ⇌ S-Adenosyl-homocysteine + Cobalt-precorrin 5  (cytosol)

8. (S)-4-Amino-5-oxopentanoate 4,5-aminomutase (rxn01629), EC 5.4.3.8
   5-Aminolevulinate ⇌ L-Glutamate1-semialdehyde  (cytosol)

9. L-glutamate-semialdehyde: NADP+ (rxn06591), EC 1.2.1.70
   NADPH + H+ + L-Glutamyl-tRNA-Glu ⇌ NADP + L-Glutamate1-semialdehyde + tRNA-Glu  (cytosol)

10. L-Glutamate:tRNA(Glu) ligase (AMP-forming) (rxn06937), EC 6.1.1.17, 6.1.1.24
   ATP + L-Glutamate + H+ + tRNA-Glu → PPi + AMP + L-Glutamyl-tRNA-Glu  (cytosol)

11. S-Adenosyl-L-methionine:uroporphyrin-III C-methyltransferase (rxn02056), EC 4.99.1.4
   2 H+ + Siroheme → Sirohydrochlorin + Fe2+  (cytosol)

12. S-Adenosyl-L-methionine:uroporphyrin-III C-methyltransferase (rxn02774), EC 1.3.1.76, 2.1.1.107
   NADH + H+ + Sirohydrochlorin → NAD + Precorrin 2  (cytosol)

13. Coproporphyrinogen:oxygen oxidoreductase(decarboxylating) (rxn02303), EC 1.3.3.3
   O2 + 2 H+ + CoproporphyrinogenIII → 2 H2O + 2 CO2 + ProtoporphyrinogenIX  (cytosol)

14. coproporphyrinogen-III:S-adenosyl-L-methionine (rxn04704), EC 1.3.99.22
   2 S-Adenosyl-L-methionine + CoproporphyrinogenIII ⇌ 2 CO2 + 2 L-Methionine + ProtoporphyrinogenIX + 2 5'-Deoxyadenosine  (cytosol)

15. Nicotinate-nucleotide:dimethylbenzimidazole (rxn02897), EC 2.4.2.21
   Nicotinate ribonucleotide + Dimethylbenzimidazole ⇌ H+ + Niacin + alpha-Ribazole 5'-phosphate  (cytosol)

16. precorrin-6Y:NADP+ oxidoreductase (rxn03492), EC 1.3.1.54
   NADP + Precorrin 6B ⇌ NADPH + H+ + Precorrin 6A  (cytosol)

17. Adenosylcobalamin 5'-phosphate synthase (rxn03538), EC 2.7.8.26
   alpha-Ribazole + Adenosylcobinamide-GDP ⇌ GMP + Calomide  (cytosol)

18. cob(I)alamin adenosyltransferase (rxn08194), EC 2.5.1.17
   ATP + Cbl ⇌ Calomide + Triphosphate  (cytosol)

19. ATP:cob(I)yrinic acid-a,c-diamide Cobeta-adenosyltransferase (rxn03535), EC 2.5.1.17
   Triphosphate + Adenosyl cobyrinate diamide → ATP + Cob(I)yrinate diamide  (cytosol)

20. ATP:cobinamide Cobeta-adenosyltransferase (rxn05029), EC 2.5.1.17
   Triphosphate + Adenosyl cobinamide → ATP + Cobinamide  (cytosol)

21. sirohydrochlorin cobalt-lyase (rxn04045), EC 4.99.1.3
   Cobalt-precorrin 2 → 2 H+ + Co2+ + Sirohydrochlorin  (cytosol)

22. cobaltochelatase (rxn10476), EC 6.6.1.2
   H2O + ATP + Co2+ + Hydrogenobyrinate diamide ⇌ ADP + Phosphate + 2 H+ + Cob(II)yrinate diamide  (cytosol)

23. rxn06979, EC 6.3.1.-
   2 H2O + 2 ATP + 2 L-Glutamine + Cobyrinate ⇌ 2 ADP + 2 Phosphate + 2 L-Glutamate + 2 H+ + Cob(II)yrinate diamide  (cytosol)

24. rxn06887, EC 6.3.5.9
   2 H2O + 2 ATP + 2 L-Glutamine + Hydrogenobyrinate ⇌ 2 ADP + 2 Phosphate + 2 L-Glutamate + 2 H+ + Hydrogenobyrinate diamide  (cytosol)

25. precorrin-6A reductase (rxn04050), EC 1.3.1.54
   NADPH + H+ + Cobalt-precorrin 6 ⇌ NADP + Cobalt-precorrin 6B  (cytosol)

26. L-threonine-O-3-phosphate carboxy-lyase (rxn04385), EC 4.1.1.81
   H+ + L-Threonine phosphate → CO2 + (R)-1-Aminopropan-2-yl phosphate  (cytosol)

27. adenosylcobyric acid:(R)-1-aminopropan-2-yl phosphate ligase (rxn04384), EC 6.3.1.10
   ATP + (R)-1-Aminopropan-2-yl phosphate + Adenosylcobyric acid ⇌ ADP + Phosphate + 2 H+ + Adenosyl cobinamide phosphate  (cytosol)

28. adenosylcobyric acid:(R)-1-aminopropan-2-ol ligase (ADP-forming) (rxn05054), EC 6.3.1.10
   ADP + Phosphate + H+ + Adenosyl cobinamide → ATP + 1-Aminopropan-2-ol + Adenosylcobyric acid  (cytosol)